iCTH665 (maranasgroup/iCTH669): Anaplerotic Reactions
Organism: an organism or community that the file does not name
3 reactions and 2 genes.
The model file names no subsystems; reactions are grouped by the subsystem or pathway that their identifiers have in BiGG, VMH, KEGG or MetaCyc, so a group may be only a fragment of its pathway.

1. Inorganic diphosphatase, proton transporting (PPA), EC 3.6.1.1
   2 H plus e [extracellular space] + 2 Phosphate_c [cytosol] => H2O_c [cytosol] + H plus c [cytosol] + PPi_c [cytosol]
   Genes: GenBank_Inorganic_diphosphatase_Clo1313_0823

2. Malic enzyme (NADP) (ME2), EC 1.1.1.38, 1.1.1.39
   L Malate c + NADP_c <=> CO2_c + NADPH_c + Pyruvate_c  (cytosol)
   Genes: GenBank_malic_protein_NAD__binding_protein_Clo1313_1879

3. Malic enzyme (NAD) (ME1), EC 1.1.1.38, 1.1.1.39
   L Malate c + NAD_c => CO2_c + NADH_c + Pyruvate_c  (cytosol)
   Genes: GenBank_malic_protein_NAD__binding_protein_Clo1313_1879

Genes: GenBank_Inorganic_diphosphatase_Clo1313_0823, GenBank_malic_protein_NAD__binding_protein_Clo1313_1879